A KEGG organism pathway
Organism: Clostridium felsineum DSM 7320 (Prokaryotes > Bacteria > Clostridia > Clostridium)
Derived from the reference map by orthology, which does not show that the pathway is active here.

Reaction sequence 1:
1. Acetyl-CoA <=> Acetyl phosphate. Acetyl-CoA + Orthophosphate <=> CoA + Acetyl phosphate (R00230, EC 2.3.1.8). Catalysed by phosphate acetyltransferase: pta_1 (CROST_023190).
2. Acetyl phosphate <=> Acetate. ATP + Acetate <=> ADP + Acetyl phosphate (R00315, EC 2.7.2.1). Catalysed by acetate kinase: ackA (CROST_023200).

Name of this pathway: Taurine and hypotaurine metabolism - Clostridium felsineum DSM 7320
KEGG pathway crw00430
Class: Metabolism > Metabolism of other amino acids

Modules complete in this genome:
  Phosphate acetyltransferase-acetate kinase pathway, acetyl-CoA => acetate (M00579)
